Beta-alanine metabolism in Escherichia coli KTE89
Subsystem of AGORA2 Escherichia coli KTE89, a genome-scale metabolic model of Escherichia coli KTE89, version 2.01. It holds 8 reactions and 18 genes.

reaction | equation | compartment | EC | gene rule | PMID
Aminobutyraldehyde Dehydrogenase | 4-Aminobutanal + Water + Nicotinamide adenine dinucleotide → 4-Aminobutanoate + 2 proton + Nicotinamide adenine dinucleotide - reduced | cytosol | 1.2.1.-, 1.2.1.19, 1.2.1.3 | (WP_001075697.1 or WP_000115980.1 or WP_000153502.1 or WP_000183974.1) or A1W9_RS16710 or (A1W9_RS06175 or WP_000799949.1 or WP_001289178.1) or A1W9_RS16820 | -
4-Aminobutyraldehyde:nad[c]+ oxidoreductase | 4-Aminobutanal + Water + Nicotinamide adenine dinucleotide phosphate ⇌ 4-Aminobutanoate + 2 proton + Nicotinamide adenine dinucleotide phosphate - reduced | cytosol | 1.2.1.3 | WP_000153502.1 or WP_001075697.1 or WP_000115980.1 or WP_000183974.1 | -
Aspartate 1-Decarboxylase | L-aspartate + proton → beta-alanine + Carbon dioxide | cytosol | 4.1.1.11, 4.1.1.15 | 1182693.3.4852.peg | -
beta-Alanyl-N(pai)-methyl-L-histidine hydrolase | Anserine + Water ⇌ 3-Methylhistidine + beta-alanine | cytosol | - | WP_000444545.1 | -
N-(D-1-carboxyethyl)-beta-alanine:NAD+ oxidoreductase(beta-alanine-forming) | beta-Alanopine + Water + Nicotinamide adenine dinucleotide ⇌ beta-alanine + proton + Nicotinamide adenine dinucleotide - reduced + Pyruvate | cytosol | - | WP_000624375.1 or A1W9_RS00770 | -
N-Acetyl-beta-alanine amidohydrolase | Water + N-Acetyl-beta-alanine ⇌ Acetate + beta-alanine | cytosol | - | A1W9_RS20615 or WP_001350451.1 or WP_000271158.1 | -
beta-Alanyl-CoA cmmonia-lyase | beta-Alanyl-CoA ⇌ proton + Ammonium + acryloyl-CoA(4-) | cytosol | - | WP_001230079.1 or A1W9_RS03495 | -
Beta-Aminopropion Aldehyde:NAD+ Oxidoreductase | beta-Aminopropion aldehyde + Water + Nicotinamide adenine dinucleotide → beta-alanine + 2 proton + Nicotinamide adenine dinucleotide - reduced | cytosol | - | (WP_000153502.1 or WP_000115980.1 or WP_001075697.1 or WP_000183974.1) or A1W9_RS16820 | -

Genes: WP_001075697.1, WP_000115980.1, WP_000153502.1, WP_000183974.1, A1W9_RS16710, A1W9_RS06175, WP_000799949.1, WP_001289178.1, A1W9_RS16820, 1182693.3.4852.peg, WP_001230079.1, A1W9_RS03495, WP_000444545.1, WP_000624375.1, A1W9_RS00770, A1W9_RS20615, WP_001350451.1, WP_000271158.1